Model Exported from COBRA Toolbox (emilpaulitz/PCM): sulfur assimilation
Organism: an organism or community that the file does not name
3 reactions and 7 genes.

- 2 Glutathione + Adenosine 5-phosphosulfate -> Adenosine 5-monophosphate + 2 H+, proton + Sulfite + Glutathione disulfide in the chloroplast. APS reductase (EC 1.8.4.9), encoded by ATCol_0_1G53860 or ATCol_0_4G18900 or ATCol_0_4G33460.
- Adenosine 5-triphosphate + Sulfate + H+, proton -> Diphosphate, Pyrophosphate + Adenosine 5-phosphosulfate in the chloroplast. ATP sulfurylase (EC 2.7.7.4), encoded by ATCol_0_3G31240 or ATCol_0_4G26110 or ATCol_0_5G41830.
- 7 H+, proton + Sulfite + 6 Reduced ferredoxin -> 3 H2O, water + 6 Oxidized ferredoxin + Hydrosulfide in the chloroplast. SO3 reductase (EC 1.8.7.1), encoded by ATCol_0_5G13240.

Genes: ATCol_0_1G53860, ATCol_0_4G18900, ATCol_0_4G33460, ATCol_0_3G31240, ATCol_0_4G26110, ATCol_0_5G41830, ATCol_0_5G13240